Pathway: Biosynthesis of secondary metabolites - Proteiniborus sp. MB09-C3
KEGG pathway prom01110
Organism: Proteiniborus sp. MB09-C3 (Prokaryotes > Bacteria > Clostridia > Proteiniborus)
Genes are placed on KEGG's reference pathway by orthology. The organism may not use every step.
Only part of this genome's gene assignments is listed here.
Class: Pathway map

## Shikimate pathway, phosphoenolpyruvate + erythrose-4P => chorismate (module M00022, complete in this genome)
Step 1: Phosphoenolpyruvate + D-Erythrose 4-phosphate <=> 2-Dehydro-3-deoxy-D-arabino-heptonate 7-phosphate. Reaction R01826.
Step 2: 2-Dehydro-3-deoxy-D-arabino-heptonate 7-phosphate <=> 3-Dehydroquinate. 2-Dehydro-3-deoxy-D-arabino-heptonate 7-phosphate <=> 3-Dehydroquinate + Orthophosphate (R03083, EC 4.2.3.4). Catalysed by 3-dehydroquinate synthase: aroB (QO263_14245).
Step 3: 3-Dehydroquinate <=> 3-Dehydroshikimate. 3-Dehydroquinate <=> 3-Dehydroshikimate + H2O (R03084, EC 4.2.1.10). Catalysed by 3-dehydroquinate dehydratase II: aroQ (QO263_14220).
Step 4: 3-Dehydroshikimate <=> Shikimate. Shikimate + NADP+ <=> 3-Dehydroshikimate + NADPH + H+ (R02413, EC 1.1.1.25). Catalysed by shikimate dehydrogenase: aroE (QO263_12775).
Step 5: Shikimate <=> Shikimate 3-phosphate. Reaction R02412.
Step 6: Shikimate 3-phosphate <=> 5-O-(1-Carboxyvinyl)-3-phosphoshikimate. Phosphoenolpyruvate + Shikimate 3-phosphate <=> Orthophosphate + 5-O-(1-Carboxyvinyl)-3-phosphoshikimate (R03460, EC 2.5.1.19). Catalysed by 3-phosphoshikimate 1-carboxyvinyltransferase: aroA (QO263_14240).
Step 7: 5-O-(1-Carboxyvinyl)-3-phosphoshikimate <=> Chorismate. 5-O-(1-Carboxyvinyl)-3-phosphoshikimate <=> Chorismate + Orthophosphate (R01714, EC 4.2.3.5). Catalysed by chorismate synthase: aroC (QO263_14235).

## C5 isoprenoid biosynthesis, non-mevalonate pathway (module M00096, partly present)
Step 1: D-Glyceraldehyde 3-phosphate + Pyruvate <=> 1-Deoxy-D-xylulose 5-phosphate. Pyruvate + D-Glyceraldehyde 3-phosphate <=> 1-Deoxy-D-xylulose 5-phosphate + CO2 (R05636, EC 2.2.1.7). Catalysed by 1-deoxy-D-xylulose-5-phosphate synthase: dxs (QO263_12595).
Step 2: 1-Deoxy-D-xylulose 5-phosphate <=> 2-C-Methyl-D-erythritol 4-phosphate. Reaction R05688.
Step 3: 2-C-Methyl-D-erythritol 4-phosphate <=> 4-(Cytidine 5'-diphospho)-2-C-methyl-D-erythritol. 2-C-Methyl-D-erythritol 4-phosphate + CTP <=> 4-(Cytidine 5'-diphospho)-2-C-methyl-D-erythritol + Diphosphate (R05633, EC 2.7.7.60). Catalysed by 2-C-methyl-D-erythritol 4-phosphate cytidylyltransferase: ispD (QO263_05230).
Step 4: 4-(Cytidine 5'-diphospho)-2-C-methyl-D-erythritol <=> 2-Phospho-4-(cytidine 5'-diphospho)-2-C-methyl-D-erythritol. 4-(Cytidine 5'-diphospho)-2-C-methyl-D-erythritol + ATP <=> 2-Phospho-4-(cytidine 5'-diphospho)-2-C-methyl-D-erythritol + ADP (R05634, EC 2.7.1.148). Catalysed by 4-diphosphocytidyl-2-C-methyl-D-erythritol kinase: ispE (QO263_00710).
Step 5: 2-Phospho-4-(cytidine 5'-diphospho)-2-C-methyl-D-erythritol <=> 2-C-Methyl-D-erythritol 2,4-cyclodiphosphate. 2-Phospho-4-(cytidine 5'-diphospho)-2-C-methyl-D-erythritol <=> 2-C-Methyl-D-erythritol 2,4-cyclodiphosphate + CMP (R05637, EC 4.6.1.12). Catalysed by 2-C-methyl-D-erythritol 2,4-cyclodiphosphate synthase: ispF (QO263_05240).
Step 6: 2-C-Methyl-D-erythritol 2,4-cyclodiphosphate <=> 1-Hydroxy-2-methyl-2-butenyl 4-diphosphate. 2-C-Methyl-D-erythritol 2,4-cyclodiphosphate + 2 Reduced ferredoxin <=> 1-Hydroxy-2-methyl-2-butenyl 4-diphosphate + H2O + 2 Oxidized ferredoxin (R08689, EC 1.17.7.1). Catalysed by (E)-4-hydroxy-3-methylbut-2-enyl-diphosphate synthase: ispG (QO263_12105). Alternatively: 1-Hydroxy-2-methyl-2-butenyl 4-diphosphate + H2O + Oxidized flavodoxin <=> 2-C-Methyl-D-erythritol 2,4-cyclodiphosphate + Reduced flavodoxin (R10859, EC 1.17.7.3). Catalysed by (E)-4-hydroxy-3-methylbut-2-enyl-diphosphate synthase: ispG.
Step 7: 1-Hydroxy-2-methyl-2-butenyl 4-diphosphate <=> Isopentenyl diphosphate. Reaction R05884.
Step 8: Isopentenyl diphosphate <=> Dimethylallyl diphosphate. Reaction R01123.

## C10-C20 isoprenoid biosynthesis, bacteria (module M00364, partly present)
Step 1: Dimethylallyl diphosphate + Isopentenyl diphosphate <=> Geranyl diphosphate. Dimethylallyl diphosphate + Isopentenyl diphosphate <=> Diphosphate + Geranyl diphosphate (R01658, EC 2.5.1.1). Catalysed by geranylgeranyl diphosphate synthase, type II: QO263_12605.
Step 2: Geranyl diphosphate + Isopentenyl diphosphate <=> trans,trans-Farnesyl diphosphate. Geranyl diphosphate + Isopentenyl diphosphate <=> Diphosphate + trans,trans-Farnesyl diphosphate (R02003, EC 2.5.1.10). Catalysed by geranylgeranyl diphosphate synthase, type II: QO263_12605.
Step 3: trans,trans-Farnesyl diphosphate + Isopentenyl diphosphate <=> Geranylgeranyl diphosphate. trans,trans-Farnesyl diphosphate + Isopentenyl diphosphate <=> Diphosphate + Geranylgeranyl diphosphate (R02061, EC 2.5.1.29). Catalysed by geranylgeranyl diphosphate synthase, type II: QO263_12605.

## Further reactions
Acetyl-CoA <=> Acetoacetyl-CoA. 2 Acetyl-CoA <=> CoA + Acetoacetyl-CoA (R00238, EC 2.3.1.9). Catalysed by acetyl-CoA C-acetyltransferase: QO263_00270, QO263_00275, QO263_00300, QO263_00755, QO263_05165, QO263_09645, QO263_15240.
(1R,6R)-6-Hydroxy-2-succinylcyclohexa-2,4-diene-1-carboxylate <=> 2-Succinylbenzoate. 2-Succinylbenzoate + H2O <=> (1R,6R)-6-Hydroxy-2-succinylcyclohexa-2,4-diene-1-carboxylate (R04031, EC 4.2.1.113). Catalysed by o-succinylbenzoate synthase: menC (QO263_18190).
3-(Imidazol-4-yl)-2-oxopropyl phosphate <=> L-Histidinol phosphate. L-Histidinol phosphate + 2-Oxoglutarate <=> 3-(Imidazol-4-yl)-2-oxopropyl phosphate + L-Glutamate (R03243, EC 2.6.1.9). Catalysed by histidinol-phosphate aminotransferase: hisC (QO263_05175).
L-Histidinol phosphate <=> L-Histidinol. L-Histidinol phosphate + H2O <=> L-Histidinol + Orthophosphate (R03013, EC 3.1.3.15). Catalysed by histidinol-phosphatase (PHP family): QO263_09960.
L-Glutamate <=> L-Glutamyl-tRNA(Glu). tRNA(Glu) + L-Glutamate + ATP <=> L-Glutamyl-tRNA(Glu) + Diphosphate + AMP (R05578, EC 6.1.1.17). Catalysed by glutamyl-tRNA synthetase: gltX (QO263_09525).
Glycine <=> L-Serine. 5,10-Methylenetetrahydrofolate + Glycine + H2O <=> Tetrahydrofolate + L-Serine (R00945, EC 2.1.2.1). Catalysed by glycine hydroxymethyltransferase: glyA (QO263_11460).
Glycine <=> Ammonia. Glycine + Tetrahydrofolate + NAD+ <=> 5,10-Methylenetetrahydrofolate + Ammonia + CO2 + NADH + H+ (R01221, EC 1.4.1.27). Catalysed by glycine cleavage system P protein (glycine dehydrogenase) subunit 1: gcvPA (QO263_02660), gcvPA (QO263_04930), gcvPA (QO263_16315); glycine cleavage system P protein (glycine dehydrogenase) subunit 2: gcvPB (QO263_02665), gcvPB (QO263_04935), gcvPB (QO263_16310); dihydrolipoyl dehydrogenase: lpdA (QO263_06730); glycine cleavage system T protein (aminomethyltransferase): gcvT (QO263_02650); glycine cleavage system H protein: gcvH (QO263_02655).
Riboflavin <=> FMN. ATP + Riboflavin <=> ADP + FMN (R00549, EC 2.7.1.26). Catalysed by riboflavin kinase / FMN adenylyltransferase: QO263_12165.
FMN <=> FAD. ATP + FMN <=> Diphosphate + FAD (R00161, EC 2.7.7.2). Catalysed by riboflavin kinase / FMN adenylyltransferase: QO263_12165.
Anthraniloyl-CoA <=> 2-Methylquinolin-4-ol. Anthraniloyl-CoA + 2 Malonyl-CoA <=> 2-Methylquinolin-4-ol + 3 CO2 + 3 CoA (R12049, EC 2.3.1.-). Catalysed by acyl carrier protein: acpP (QO263_11755).
Indoleglycerol phosphate <=> Indole. Indoleglycerol phosphate <=> Indole + D-Glyceraldehyde 3-phosphate (R02340, EC 4.2.1.20). Catalysed by tryptophan synthase alpha chain: QO263_16170.
L-Methionine <=> S-Adenosyl-L-methionine. Orthophosphate + Diphosphate + S-Adenosyl-L-methionine <=> ATP + L-Methionine + H2O (R00177, EC 2.5.1.6). Catalysed by S-adenosylmethionine synthetase: metK (QO263_18500).
L-Aspartate <=> 4-Phospho-L-aspartate. ATP + L-Aspartate <=> ADP + 4-Phospho-L-aspartate (R00480, EC 2.7.2.4). Catalysed by aspartate kinase: dapG (QO263_12195).
(2S,4S)-4-Hydroxy-2,3,4,5-tetrahydrodipicolinate <=> 2,3,4,5-Tetrahydrodipicolinate. 2,3,4,5-Tetrahydrodipicolinate + NAD+ + H2O <=> (2S,4S)-4-Hydroxy-2,3,4,5-tetrahydrodipicolinate + NADH + H+ (R04198, EC 1.17.1.8). Catalysed by 4-hydroxy-tetrahydrodipicolinate reductase: dapB (QO263_15165).
(2S,4S)-4-Hydroxy-2,3,4,5-tetrahydrodipicolinate <=> 2,3,4,5-Tetrahydrodipicolinate. 2,3,4,5-Tetrahydrodipicolinate + NADP+ + H2O <=> (2S,4S)-4-Hydroxy-2,3,4,5-tetrahydrodipicolinate + NADPH + H+ (R04199, EC 1.17.1.8). Catalysed by 4-hydroxy-tetrahydrodipicolinate reductase: dapB.
L-Serine <=> O-Acetyl-L-serine. L-Serine + Acetyl-CoA <=> O-Acetyl-L-serine + CoA (R00586, EC 2.3.1.30). Catalysed by serine O-acetyltransferase: cysE (QO263_05270).
Ammonia <=> L-Glutamine. ATP + L-Glutamate + Ammonia <=> ADP + Orthophosphate + L-Glutamine (R00253, EC 6.3.1.2). Catalysed by glutamine synthetase: glnA (QO263_07005).
Carbamoyl phosphate <=> L-Citrulline. Carbamoyl phosphate + L-Ornithine <=> Orthophosphate + L-Citrulline (R01398, EC 2.1.3.3). Catalysed by ornithine carbamoyltransferase: argF (QO263_10910).
Indoleglycerol phosphate <=> L-Tryptophan. L-Serine + Indoleglycerol phosphate <=> L-Tryptophan + D-Glyceraldehyde 3-phosphate + H2O (R02722, EC 4.2.1.20). Catalysed by tryptophan synthase alpha chain: QO263_16170.
dTDP-glucose <=> dTDP-4-oxo-6-deoxy-D-glucose. dTDP-glucose <=> dTDP-4-oxo-6-deoxy-D-glucose + H2O (R06513, EC 4.2.1.46). Catalysed by dTDP-glucose 4,6-dehydratase: rfbB (QO263_18350).
Phenylpyruvate <=> L-Phenylalanine. L-Phenylalanine + 2-Oxoglutarate <=> Phenylpyruvate + L-Glutamate (R00694, EC 2.6.1.1, 2.6.1.9). Catalysed by aspartate aminotransferase: QO263_12250; histidinol-phosphate aminotransferase: hisC.
alpha-Isopropylmalate <=> 2-Isopropylmaleate. alpha-Isopropylmalate <=> 2-Isopropylmaleate + H2O (R03968, EC 4.2.1.33). Catalysed by 3-isopropylmalate/(R)-2-methylmalate dehydratase large subunit: QO263_18045.
(2R,3S)-3-Isopropylmalate <=> 2-Isopropylmaleate. (2R,3S)-3-Isopropylmalate <=> 2-Isopropylmaleate + H2O (R04001, EC 4.2.1.33). Catalysed by 3-isopropylmalate/(R)-2-methylmalate dehydratase large subunit: QO263_18045.
L-Ornithine <=> D-Ornithine (R00672, EC 5.1.1.12). Catalysed by ornithine racemase: orr (QO263_13825).
trans,trans-Farnesyl diphosphate <=> di-trans,poly-cis-Undecaprenyl diphosphate. trans,trans-Farnesyl diphosphate + 8 Isopentenyl diphosphate <=> di-trans,poly-cis-Undecaprenyl diphosphate + 8 Diphosphate (R06447, EC 2.5.1.31). Catalysed by undecaprenyl diphosphate synthase: QO263_12085.
Acyl-carrier protein + Malonyl-CoA <=> Malonyl-[acyl-carrier protein]. Malonyl-CoA + Acyl-carrier protein <=> CoA + Malonyl-[acyl-carrier protein] (R01626, EC 2.3.1.39). Catalysed by [acyl-carrier-protein] S-malonyltransferase: fabD (QO263_11745).
Malonyl-CoA <=> Dodecanoyl-[acyl-carrier protein]. Malonyl-CoA + Acetyl-CoA <=> Dodecanoyl-[acyl-carrier protein] (R11671). Catalysed by [acyl-carrier-protein] S-malonyltransferase: fabD.
L-Aspartate <=> Oxaloacetate. L-Aspartate + 2-Oxoglutarate <=> Oxaloacetate + L-Glutamate (R00355, EC 2.6.1.1). Catalysed by aspartate aminotransferase: QO263_12250.
Phosphoenolpyruvate + Glycerone <=> Pyruvate + Glycerone phosphate (R01012, EC 2.7.1.121). Catalysed by phosphoenolpyruvate---glycerone phosphotransferase subunit DhaK: dhaK (QO263_02860).
Pyruvate <=> Phosphoenolpyruvate. ATP + Pyruvate + H2O <=> AMP + Phosphoenolpyruvate + Orthophosphate (R00199, EC 2.7.9.2). Catalysed by pyruvate, water dikinase: ppsA (QO263_15455).
Pyruvate <=> Phosphoenolpyruvate. ATP + Pyruvate <=> ADP + Phosphoenolpyruvate (R00200, EC 2.7.1.40). Catalysed by pyruvate kinase: pyk (QO263_07460).
Pyruvate <=> Acetyl-CoA. Pyruvate + CoA + NAD+ <=> Acetyl-CoA + CO2 + NADH + H+ (R00209, EC 1.2.1.104). Catalysed by pyruvate dehydrogenase E1 component subunit alpha: pdhA (QO263_06715); pyruvate dehydrogenase E1 component subunit beta: QO263_06720; dihydrolipoyl dehydrogenase: lpdA; pyruvate dehydrogenase E2 component (dihydrolipoyllysine-residue acetyltransferase): QO263_06725.
Pyruvate <=> Acetyl-CoA. 2 Reduced ferredoxin + Acetyl-CoA + CO2 + 2 H+ <=> 2 Oxidized ferredoxin + Pyruvate + CoA (R01196, EC 1.2.7.1, 1.2.7.11). Catalysed by 2-oxoglutarate/2-oxoacid ferredoxin oxidoreductase subunit alpha: QO263_06295, QO263_12430; 2-oxoglutarate/2-oxoacid ferredoxin oxidoreductase subunit beta: QO263_06300, QO263_12425; pyruvate-ferredoxin/flavodoxin oxidoreductase: nifJ (QO263_07245), nifJ (QO263_16250).
L-Tyrosine <=> 3-(4-Hydroxyphenyl)pyruvate. L-Tyrosine + 2-Oxoglutarate <=> 3-(4-Hydroxyphenyl)pyruvate + L-Glutamate (R00734, EC 2.6.1.1, 2.6.1.9). Catalysed by aspartate aminotransferase: QO263_12250; histidinol-phosphate aminotransferase: hisC.
Dimethylallyl diphosphate <=> tRNA containing 6-isopentenyladenosine. Dimethylallyl diphosphate + tRNA adenine <=> Diphosphate + tRNA containing 6-isopentenyladenosine (R01122, EC 2.5.1.75). Catalysed by tRNA dimethylallyltransferase: miaA (QO263_12325).
2-Oxoglutarate <=> Succinyl-CoA. 2 Reduced ferredoxin + Succinyl-CoA + CO2 + 2 H+ <=> 2 Oxidized ferredoxin + 2-Oxoglutarate + CoA (R01197, EC 1.2.7.11, 1.2.7.3). Catalysed by 2-oxoglutarate/2-oxoacid ferredoxin oxidoreductase subunit alpha: QO263_06295, QO263_12430; 2-oxoglutarate/2-oxoacid ferredoxin oxidoreductase subunit beta: QO263_06300, QO263_12425.
2-Oxoglutarate <=> Succinyl-CoA. 2-Oxoglutarate + CoA + NAD+ <=> Succinyl-CoA + CO2 + NADH + H+ (R08549, EC 1.2.1.105). Catalysed by dihydrolipoyl dehydrogenase: lpdA.
Protoporphyrin <=> Magnesium protoporphyrin. ATP + Protoporphyrin + Magnesium cation + H2O <=> ADP + Orthophosphate + Magnesium protoporphyrin + 2 H+ (R03877, EC 6.6.1.1). Catalysed by magnesium chelatase subunit H: bchH (QO263_17085).
3-Phospho-D-glycerate <=> 3-Phospho-D-glyceroyl phosphate. ATP + 3-Phospho-D-glycerate <=> ADP + 3-Phospho-D-glyceroyl phosphate (R01512, EC 2.7.2.3). Catalysed by phosphoglycerate kinase: QO263_09435.
L-Serine <=> Pyruvate. L-Serine <=> Pyruvate + Ammonia (R00220, EC 4.3.1.17). Catalysed by L-serine dehydratase: sdaAB (QO263_09095), sdaAA (QO263_09100).
L-Serine <=> O-Phospho-L-serine. O-Phospho-L-serine + H2O <=> L-Serine + Orthophosphate (R00582, EC 3.1.3.3). Catalysed by phosphoserine phosphatase: QO263_12410.
L-Cystathionine <=> L-Homocysteine. L-Cystathionine + H2O <=> L-Homocysteine + Ammonia + Pyruvate (R01286, EC 4.4.1.13). Catalysed by cysteine-S-conjugate beta-lyase: QO263_08645.
2-(2'-Methylthio)ethylmalic acid <=> 3-(2'-Methylthio)ethylmalic acid (R08620, EC 4.2.1.170). Catalysed by 3-isopropylmalate/(R)-2-methylmalate dehydratase large subunit: QO263_18045.
2-Phospho-D-glycerate <=> Phosphoenolpyruvate. 2-Phospho-D-glycerate <=> Phosphoenolpyruvate + H2O (R00658, EC 4.2.1.11). Catalysed by enolase 1/2/3: eno (QO263_09450).
2-Phospho-D-glycerate <=> 3-Phospho-D-glycerate (R01518, EC 5.4.2.11, 5.4.2.12). Catalysed by 2,3-bisphosphoglycerate-dependent phosphoglycerate mutase: QO263_03865, QO263_15945; 2,3-bisphosphoglycerate-independent phosphoglycerate mutase: gpmI (QO263_09445).
Ammonia <=> Carbamoyl phosphate. ATP + Ammonia + HCO3- <=> ADP + Carbamoyl phosphate + H2O (R00150, EC 2.7.2.2). Catalysed by carbamate kinase: arcC (QO263_16460).
Ammonia <=> L-Glutamine. L-Glutamine + H2O <=> L-Glutamate + Ammonia (R00256, EC 3.5.1.2). Catalysed by glutaminase: glsA (QO263_09230).
ATP + Glycerol <=> ADP + sn-Glycerol 3-phosphate (R00847, EC 2.7.1.30). Catalysed by glycerol kinase: glpK (QO263_02895).
ADP <=> ATP. ATP + NDP <=> ADP + Nucleoside triphosphate (R00331, EC 2.7.4.6). Catalysed by nucleoside-diphosphate kinase: ndk (QO263_05235).
S-Adenosylmethioninamine + Putrescine <=> Spermidine. S-Adenosylmethioninamine + Putrescine <=> 5'-Methylthioadenosine + Spermidine (R01920, EC 2.5.1.16). Catalysed by spermidine synthase: speE (QO263_00720), speE (QO263_17355).
D-Ribulose 5-phosphate <=> D-Xylulose 5-phosphate (R01529, EC 5.1.3.1). Catalysed by ribulose-phosphate 3-epimerase: rpe (QO263_11645).
D-Fructose 6-phosphate <=> D-Fructose 1,6-bisphosphate. ATP + D-Fructose 6-phosphate <=> ADP + D-Fructose 1,6-bisphosphate (R00756, EC 2.7.1.11). Catalysed by 6-phosphofructokinase 1: pfkA (QO263_07455).
D-Fructose 1,6-bisphosphate <=> Glycerone phosphate + D-Glyceraldehyde 3-phosphate (R01068, EC 4.1.2.13). Catalysed by fructose-bisphosphate aldolase, class II: QO263_00480.
D-Glyceraldehyde 3-phosphate <=> Glycerone phosphate (R01015, EC 5.3.1.1). Catalysed by triosephosphate isomerase (TIM): tpiA (QO263_09440).
D-Glyceraldehyde 3-phosphate <=> 3-Phospho-D-glyceroyl phosphate. D-Glyceraldehyde 3-phosphate + Orthophosphate + NAD+ <=> 3-Phospho-D-glyceroyl phosphate + NADH + H+ (R01061, EC 1.2.1.59). Catalysed by glyceraldehyde-3-phosphate dehydrogenase (NAD(P)+) (phosphorylating): gap (QO263_09430).
D-Glyceraldehyde 3-phosphate <=> 3-Phospho-D-glyceroyl phosphate. D-Glyceraldehyde 3-phosphate + Orthophosphate + NADP+ <=> 3-Phospho-D-glyceroyl phosphate + NADPH + H+ (R01063, EC 1.2.1.59). Catalysed by glyceraldehyde-3-phosphate dehydrogenase (NAD(P)+) (phosphorylating): gap.
D-Ribose 5-phosphate <=> D-Ribulose 5-phosphate (R01056, EC 5.3.1.6). Catalysed by ribose 5-phosphate isomerase B: rpiB (QO263_00330).
D-Glyceraldehyde 3-phosphate + Sedoheptulose 7-phosphate <=> D-Erythrose 4-phosphate + D-Fructose 6-phosphate. Sedoheptulose 7-phosphate + D-Glyceraldehyde 3-phosphate <=> D-Erythrose 4-phosphate + D-Fructose 6-phosphate (R08575, EC 2.2.1.2). Catalysed by transaldolase: fsa (QO263_00475).
D-Fructose 6-phosphate <=> D-Fructose 1,6-bisphosphate. D-Fructose 1,6-bisphosphate + H2O <=> D-Fructose 6-phosphate + Orthophosphate (R00762, EC 3.1.3.11). Catalysed by fructose-1,6-bisphosphatase II: glpX (QO263_00435).
2-Oxoadipate <=> Glutaryl-CoA. 2-Oxoadipate + CoA + NAD+ <=> Glutaryl-CoA + CO2 + NADH + H+ (R01933, EC 1.2.1.-). Catalysed by dihydrolipoyl dehydrogenase: lpdA.
Indole <=> L-Tryptophan. L-Serine + Indole <=> L-Tryptophan + H2O (R00674, EC 4.2.1.20). Catalysed by tryptophan synthase alpha chain: QO263_16170.
S-Adenosyl-L-methionine <=> S-Adenosylmethioninamine. S-Adenosyl-L-methionine + H+ <=> S-Adenosylmethioninamine + CO2 (R00178, EC 4.1.1.50). Catalysed by S-adenosylmethionine decarboxylase: speD (QO263_17345).
L-Arginine <=> L-Citrulline. L-Arginine + H2O <=> L-Citrulline + Ammonia (R00552, EC 3.5.3.6). Catalysed by arginine deiminase: arcA (QO263_10905).
L-Arginine <=> Agmatine. L-Arginine <=> Agmatine + CO2 (R00566, EC 4.1.1.19). Catalysed by arginine decarboxylase: QO263_12835.
Agmatine <=> Putrescine. Agmatine + H2O <=> Putrescine + Urea (R01157, EC 3.5.3.11). Catalysed by agmatinase: speB (QO263_17360).
D-Glucose 1-phosphate <=> alpha-D-Glucose 6-phosphate (R00959, EC 5.4.2.2). Catalysed by phosphoglucomutase: QO263_18555.
alpha-D-Glucose 6-phosphate <=> beta-D-Glucose 6-phosphate (R02739, EC 5.3.1.9). Catalysed by glucose-6-phosphate isomerase: QO263_04765.
alpha-D-Glucose 6-phosphate <=> beta-D-Fructose 6-phosphate (R02740, EC 5.3.1.9). Catalysed by glucose-6-phosphate isomerase: QO263_04765.
alpha-D-Glucose 6-phosphate <=> D-Fructose 6-phosphate (R13199, EC 5.3.1.9). Catalysed by glucose-6-phosphate isomerase: QO263_04765.
D-Glucose 1-phosphate <=> D-Glucose 6-phosphate (R08639, EC 5.4.2.2). Catalysed by phosphoglucomutase: QO263_18555.
D-Glucose 6-phosphate <=> D-Glucose. ATP + D-Glucose <=> ADP + D-Glucose 6-phosphate (R00299, EC 2.7.1.2). Catalysed by glucokinase: QO263_05260.
D-Glucose 6-phosphate <=> D-Fructose 6-phosphate (R00771, EC 5.3.1.9). Catalysed by glucose-6-phosphate isomerase: QO263_04765.
L-Threonine <=> Glycine. L-Threonine <=> Glycine + Acetaldehyde (R00751, EC 4.1.2.48). Catalysed by threonine aldolase: ltaE (QO263_17450).
IMP <=> 1-(5'-Phosphoribosyl)-5-formamido-4-imidazolecarboxamide. IMP + H2O <=> 1-(5'-Phosphoribosyl)-5-formamido-4-imidazolecarboxamide (R01127, EC 3.5.4.10). Catalysed by phosphoribosylaminoimidazolecarboxamide formyltransferase / IMP cyclohydrolase: purH (QO263_17740).
IMP <=> Xanthosine 5'-phosphate. IMP + NAD+ + H2O <=> Xanthosine 5'-phosphate + NADH + H+ (R01130, EC 1.1.1.205). Catalysed by IMP dehydrogenase: guaB (QO263_17950).
Xanthosine 5'-phosphate <=> Xanthine. Xanthosine 5'-phosphate + Diphosphate <=> Xanthine + 5-Phospho-alpha-D-ribose 1-diphosphate (R02142, EC 2.4.2.8). Catalysed by hypoxanthine phosphoribosyltransferase: hpt (QO263_04900), hpt (QO263_15170).
Xanthosine 5'-phosphate <=> Xanthosine. Xanthosine 5'-phosphate + H2O <=> Xanthosine + Orthophosphate (R02719, EC 3.1.3.5). Catalysed by 5'/3'-nucleotidase: surE (QO263_01865).
Xanthosine <=> Xanthine. Xanthosine + Orthophosphate <=> Xanthine + alpha-D-Ribose 1-phosphate (R02297, EC 2.4.2.1). Catalysed by purine-nucleoside phosphorylase: QO263_06935, QO263_12510, QO263_12515.
L-Asparagine <=> L-Aspartate. ATP + L-Aspartate + Ammonia <=> AMP + Diphosphate + L-Asparagine (R00483, EC 6.3.1.1). Catalysed by aspartate--ammonia ligase: asnA (QO263_14085).
L-Asparagine <=> L-Aspartate. ATP + L-Aspartate + L-Glutamine + H2O <=> AMP + Diphosphate + L-Asparagine + L-Glutamate (R00578, EC 6.3.5.4). Catalysed by asparagine synthase (glutamine-hydrolysing): asnB (QO263_06360).
5-Phosphoribosylamine <=> 5-Phospho-alpha-D-ribose 1-diphosphate. 5-Phosphoribosylamine + Diphosphate + L-Glutamate <=> L-Glutamine + 5-Phospho-alpha-D-ribose 1-diphosphate + H2O (R01072, EC 2.4.2.14). Catalysed by amidophosphoribosyltransferase: purF (QO263_17755).
Butanoyl-CoA <=> Crotonoyl-CoA. Butanoyl-CoA + FAD <=> FADH2 + Crotonoyl-CoA (R01175, EC 1.3.8.1). Catalysed by butyryl-CoA dehydrogenase: QO263_17895, QO263_18115.
beta-D-Glucose <=> beta-D-Glucose 6-phosphate. ATP + beta-D-Glucose <=> ADP + beta-D-Glucose 6-phosphate (R01600, EC 2.7.1.2). Catalysed by glucokinase: QO263_05260.
alpha-D-Glucose <=> alpha-D-Glucose 6-phosphate. ATP + alpha-D-Glucose <=> ADP + alpha-D-Glucose 6-phosphate (R01786, EC 2.7.1.2). Catalysed by glucokinase: QO263_05260.
(S)-2-Methylbutanoyl-CoA <=> 2-Methylbut-2-enoyl-CoA. (S)-2-Methylbutanoyl-CoA + Acceptor <=> 2-Methylbut-2-enoyl-CoA + Reduced acceptor (R03172, EC 1.3.8.1). Catalysed by butyryl-CoA dehydrogenase: QO263_17895, QO263_18115.
5-Phosphoribosylamine <=> 5'-Phosphoribosylglycinamide. ATP + 5-Phosphoribosylamine + Glycine <=> ADP + Orthophosphate + 5'-Phosphoribosylglycinamide (R04144, EC 6.3.4.13). Catalysed by phosphoribosylamine---glycine ligase: purD (QO263_17735).
5'-Phosphoribosylglycinamide <=> 5'-Phosphoribosyl-N-formylglycinamide. 10-Formyltetrahydrofolate + 5'-Phosphoribosylglycinamide <=> Tetrahydrofolate + 5'-Phosphoribosyl-N-formylglycinamide (R04325, EC 2.1.2.2). Catalysed by phosphoribosylglycinamide formyltransferase 1: purN (QO263_17745).
2-(Formamido)-N1-(5'-phosphoribosyl)acetamidine <=> Aminoimidazole ribotide. ATP + 2-(Formamido)-N1-(5'-phosphoribosyl)acetamidine <=> ADP + Orthophosphate + Aminoimidazole ribotide (R04208, EC 6.3.3.1). Catalysed by phosphoribosylformylglycinamidine cyclo-ligase: purM (QO263_17750).
5-Carboxyamino-1-(5-phospho-D-ribosyl)imidazole <=> 1-(5-Phospho-D-ribosyl)-5-amino-4-imidazolecarboxylate (R07405, EC 5.4.99.18). Catalysed by 5-(carboxyamino)imidazole ribonucleotide mutase: purE (QO263_17760).
1-(5'-Phosphoribosyl)-5-amino-4-imidazolecarboxamide <=> 1-(5'-Phosphoribosyl)-5-formamido-4-imidazolecarboxamide. 10-Formyltetrahydrofolate + 1-(5'-Phosphoribosyl)-5-amino-4-imidazolecarboxamide <=> Tetrahydrofolate + 1-(5'-Phosphoribosyl)-5-formamido-4-imidazolecarboxamide (R04560, EC 2.1.2.3). Catalysed by phosphoribosylaminoimidazolecarboxamide formyltransferase / IMP cyclohydrolase: purH.
UDP-glucose <=> D-Glucose 1-phosphate. UTP + D-Glucose 1-phosphate <=> Diphosphate + UDP-glucose (R00289, EC 2.7.7.9). Catalysed by UTP--glucose-1-phosphate uridylyltransferase: galU (QO263_18630).
Enzyme N6-(dihydrolipoyl)lysine + NAD+ <=> Enzyme N6-(lipoyl)lysine + NADH + H+ (R07618, EC 1.8.1.4). Catalysed by dihydrolipoyl dehydrogenase: lpdA.

## Other genes on the map
plsX (QO263_11730): phosphate acyltransferase [K03621; EC 2.3.1.274]

## Modules complete in this genome
Cysteine biosynthesis, serine => cysteine (M00021)
Shikimate pathway, phosphoenolpyruvate + erythrose-4P => chorismate (M00022)

## Related pathways
Glycolysis / Gluconeogenesis; Citrate cycle (TCA cycle); Pentose phosphate pathway; Ubiquinone and other terpenoid-quinone biosynthesis; Arginine biosynthesis; Purine metabolism; Alanine, aspartate and glutamate metabolism; Glycine, serine and threonine metabolism; Monobactam biosynthesis; Cysteine and methionine metabolism; Valine, leucine and isoleucine degradation; Valine, leucine and isoleucine biosynthesis; Lysine biosynthesis; Histidine metabolism; Tryptophan metabolism; Phenylalanine, tyrosine and tryptophan biosynthesis; Novobiocin biosynthesis; Cyanoamino acid metabolism; Starch and sucrose metabolism; Streptomycin biosynthesis; Polyketide sugar unit biosynthesis; Acarbose and validamycin biosynthesis; Glycerophospholipid metabolism; Glyoxylate and dicarboxylate metabolism; Butanoate metabolism; Riboflavin metabolism; Pantothenate and CoA biosynthesis; Porphyrin metabolism; Terpenoid backbone biosynthesis; Biosynthesis of various plant secondary metabolites
